CL_bin_2_pep (JianfengLiu1/Biohydrogen_GEMs_iMeta): Central Metabolism
Organism: an organism or community that the file does not name
4 reactions and 4 genes.
The model file names no subsystems; reactions are grouped by the subsystem or pathway that their identifiers have in BiGG, VMH, KEGG or MetaCyc, so a group may be only a fragment of its pathway.

1. 1,3-propanediol dehydrogenase (13PPDH), EC 1.1.1.202
   3-Hydroxypropanal + H+ + Nicotinamide adenine dinucleotide - reduced <-> 1,3-Propanediol + Nicotinamide adenine dinucleotide  (cytosol)
   Genes: CL_bin_2_GM001066

2. 3-oxoacid CoA-transferase (Succinyl-CoA: acetoacetate) (OCOAT1), EC 2.8.3.5
   Acetoacetate + Succinyl-CoA <-> Acetoacetyl-CoA + Succinate  (cytosol)

3. Fumarate reductase / succinate dehydrogenase (irreversible) (periplasmic, membrane potential dissipating) (FRD2rpp)
   2 H+ [periplasm] + Menaquinone 8 [cytosol] + Succinate [cytosol] -> Fumarate [cytosol] + 2 H+ [cytosol] + Menaquinol 8 [cytosol]
   Genes: CL_bin_2_GM000938 and CL_bin_2_GM000939

4. Pyruvate,phosphate dikinase. (PPDK), EC 2.7.9.1
   ATP + Phosphate + Pyruvate -> AMP + H+ + Phosphoenolpyruvate + Diphosphate  (cytosol)
   Genes: CL_bin_2_GM001412

Genes: CL_bin_2_GM001066, CL_bin_2_GM000938, CL_bin_2_GM000939, CL_bin_2_GM001412